sphingolipid biosynthesis (yeast) in an organism or community that the file does not name
Subsystem of iHsaEC21 (MSBIDynamics/HMPV-Host-VBOF), a genome-scale metabolic model of an organism or community that the file does not name. It holds 3 reactions and 4 genes.
The model file names no subsystems; reactions are grouped by the subsystem or pathway that their identifiers have in BiGG, VMH, KEGG or MetaCyc, so a group may be only a fragment of its pathway.

1. RXN3O-328 (RXN3O_45_328), EC 2.3.1.-
   a phytosphingosine + a very-long-chain fatty acyl-CoA <=> a very-long-chain phytoceramide + CoA + H+  (CCO-CYTOSOL)
   Genes: CERS2

2. RXN-20397 (RXN_45_20397), EC 1.14.18.5
   icosasphinganine + 2 a ferrocytochrome b5 + oxygen + 2 H+ <=> phytoeicosasphingosine + 2 a ferricytochrome b5 + H2O  (CCO-CYTOSOL)
   Genes: DEGS2

3. RXN-20396 (RXN_45_20396), EC 2.3.1.50
   L-serine + stearoyl-CoA + H+ <=> CO2 + 3-dehydroicosasphinganine + CoA  (CCO-CYTOSOL)
   Genes: SPTSSB or SPTSSA